One subsystem of 1232444.0 (lanl/friendlyNets), a genome-scale metabolic model of Clostridiales bacterium VE202-15: 10 reactions and 3 genes.
The model file names no subsystems; reactions are grouped by the subsystem or pathway that their identifiers have in BiGG, VMH, KEGG or MetaCyc, so a group may be only a fragment of its pathway.

- 2-Oxoglutarate + L-Tyrosine <=> p-hydroxyphenylpyruvate + L-Glutamate in the cytosol. L-Tyrosine:2-oxoglutarate aminotransferase (EC 2.6.1.1, 2.6.1.5, 2.6.1.57), encoded by MCX7951822.1 or MCX7951776.1 or MCX7951866.1.
- 4-Hydroxybenzoate + Farnesylfarnesylgeraniol => 3-Octaprenyl-4-hydroxybenzoate + PPi + H+ in the cytosol. all-trans-octaprenyl-diphosphate:4-hydroxybenzoate 3-octaprenyltransferase (EC 2.5.1.-, 2.5.1.39), no gene assigned.
- Chorismate => Isochorismate in the cytosol. Chorismate hydroxymutase (EC 5.4.4.2, 5.4.99.6), no gene assigned.
- Isochorismate + 2-Oxoglutarate + H+ => CO2 + 2-Succinyl-5-enolpyruvyl-6-hydroxy-3-cyclohexene-1-carboxylate in the cytosol. 2-succinyl-5-enolpyruvyl-6-hydroxy-3-cyclohexene-1-carboxylate synthase (EC 2.2.1.9), no gene assigned.
- 2-Succinyl-5-enolpyruvyl-6-hydroxy-3-cyclohexene-1-carboxylate => SHCHC + Pyruvate in the cytosol. 2-succinyl-6-hydroxy-2,4-cyclohexadiene-1-carboxylate synthase (EC 4.2.99.20), no gene assigned.
- SHCHC => H2O + Succinylbenzoate in the cytosol. (1R,6R)-6-hydroxy-2-succinylcyclohexa-2,4-diene-1-carboxylate hydrolyase (2-succinylbenzoate-forming) (EC 4.2.1.113), no gene assigned.
- Succinylbenzoate + ATP + CoA => PPi + AMP + H+ + Succinylbenzoyl-CoA in the cytosol. O-Succinylbenzoate:CoA ligase (AMP-forming) (EC 6.2.1.26), no gene assigned.
- 2-Octaprenyl-6-methoxyphenol + NADPH + O2 => H2O + NADP + H+ + 2-Octaprenyl-6-methoxy-1,4-benzoquinone in the cytosol. rxn03396 (EC 1.14.13.-), no gene assigned.
- 2-Octaprenyl-6-methoxy-1,4-benzoquinone + S-Adenosyl-L-methionine => 2-Octaprenyl-3-methyl-6-methoxy-1,4-benzoquinone + S-Adenosyl-homocysteine + H+ in the cytosol. rxn03397_c0 (EC 2.1.1.201), no gene assigned.
- NADPH + O2 + H+ + 2-Octaprenyl-3-methyl-6-methoxy-1,4-benzoquinone => 2-Octaprenyl-3-methyl-5-hydroxy-6-methoxy-1,4-benzoquinone + H2O + NADP in the cytosol. 2-Octaprenyl-3-methyl-6-methoxy-1,4-benzoquinone ,NADPH2:oxygen oxidoreductase (EC 1.14.13.-), no gene assigned.

Subsystem: Ubiquinone and other terpenoid-quinone biosynthesis